Chlorocyclohexane and chlorobenzene degradation in Kurthia senegalensis
Subsystem of 1033740.3 (emmamglass/ProbioticsAndWomensHealth), a genome-scale metabolic model of Kurthia senegalensis. It holds 10 reactions and 10 genes.
The model file names no subsystems; reactions are grouped by the subsystem or pathway that their identifiers have in BiGG, VMH, KEGG or MetaCyc, so a group may be only a fragment of its pathway.
Gene identifiers with a prefix, such as llu:AKJ09_01258, appear to be sequence matches in KEGG and can belong to other species.

- trans-4-Carboxymethylenebut-2-en-4-olide + H2O <-> Maleylacetate + H+ in the cytosol. 4-carboxymethylenebut-2-en-4-olide lactonohydrolase (EC 3.1.1.45), encoded by llu:AKJ09_01258.
- 4-Carboxymethylenebut-2-en-4-olide + H2O <-> H+ + Maleylacetate in the cytosol. 4-Carboxymethylenebut-2-en-4-olide lactonohydrolase (EC 3.1.1.45), encoded by llu:AKJ09_01258.
- 2,5-Dichloro-carboxymethylenebut-2-en-4-olide + H2O -> 2,5-Dichloro-4-oxohex-2-enedioate + H+ in the cytosol. 4-carboxymethylenebut-2-en-4-olide lactonohydrolase (EC 3.1.1.45), encoded by llu:AKJ09_01258.
- 2,3,5-Trichlorodienelactone + H2O -> 2,3,5-Trichloromaleylacetate + H+ in the cytosol. 2,3,5-trichlorodienelactone lactonohydrolase (EC 3.1.1.45), encoded by llu:AKJ09_01258.
- O2 + 2,6-Dichlorohydroquinone + H2O <-> Cl- + 2-Chloromaleylacetate + 2 H+ in the cytosol. 26DICHDIOX-RXN (EC 1.13.11.-), encoded by rdi:CMV14_03800 or pig:EGT29_02090.
- 3-Chloro-cis,cis-muconate + H+ <-> Protoanemonin + CO2 + Cl- in the cytosol. rxn03691 (EC 5.5.1.1), encoded by btrm:SAMEA390648702396.
- H2O + Chloroacetic acid <-> H+ + Cl- + Glycolate in the cytosol. Chloroacetic acid halidohydrolase (EC 3.8.1.2, 3.8.1.3), encoded by beo:BEH_24680 or ean:Eab7_0155.
- Protoanemonin + H2O <-> cis-Acetylacrylate + H+ in the cytosol. Protoanemonin lactonohydrolase (EC 3.1.1.45), encoded by llu:AKJ09_01258.
- 4-Chlorocatechol + O2 -> 5-Chloro-2-hydroxymuconic semialdehyde + H+ in the cytosol. rxn03706 (EC 1.13.11.2), encoded by ssil:SOLI23_15335 or kzo:NCTC404_00117 or kzo:NCTC404_01132.
- Quinol + O2 -> 4-Hydroxymuconic semialdehyde + H+ in the cytosol. rxn03560 (EC 1.13.11.-, 1.13.11.66), encoded by sphm:G432_21695.

Genes: llu:AKJ09_01258, rdi:CMV14_03800, pig:EGT29_02090, btrm:SAMEA390648702396, ssil:SOLI23_15335, kzo:NCTC404_00117, kzo:NCTC404_01132, beo:BEH_24680, ean:Eab7_0155, sphm:G432_21695